Biosynthesis of secondary metabolites - Ruania halotolerans (part 2 of 2)
KEGG pathway rhal01110
Organism: Ruania halotolerans (Prokaryotes > Bacteria > Actinomycetota > Ruania)
Genes are placed on KEGG's reference pathway by orthology. The organism may not use every step.

## Further reactions
Malonyl-CoA <=> Dodecanoyl-[acyl-carrier protein]. Malonyl-CoA + Acetyl-CoA <=> Dodecanoyl-[acyl-carrier protein] (R11671). Catalysed by 3-oxoacyl-[acyl-carrier protein] reductase: LQF10_04185, LQF10_07500, LQF10_16580, LQF10_17545; [acyl-carrier-protein] S-malonyltransferase: LQF10_10420.
Phosphoenolpyruvate + Glycerone <=> Pyruvate + Glycerone phosphate (R01012, EC 2.7.1.121). Catalysed by phosphoenolpyruvate---glycerone phosphotransferase subunit DhaK: dhaK (LQF10_12300).
Glycerone phosphate <=> sn-Glycerol 1-phosphate. sn-Glycerol 1-phosphate + NAD+ <=> Glycerone phosphate + NADH + H+ (R05679, EC 1.1.1.261). Catalysed by glycerol-1-phosphate dehydrogenase [NAD(P)+]: LQF10_02005.
Glycerone phosphate <=> sn-Glycerol 1-phosphate. sn-Glycerol 1-phosphate + NADP+ <=> Glycerone phosphate + NADPH + H+ (R05680, EC 1.1.1.261). Catalysed by glycerol-1-phosphate dehydrogenase [NAD(P)+]: LQF10_02005.
Pyruvate <=> Phosphoenolpyruvate. ATP + Pyruvate + H2O <=> AMP + Phosphoenolpyruvate + Orthophosphate (R00199, EC 2.7.9.2). Catalysed by pyruvate, water dikinase: LQF10_07435.
Pyruvate <=> Phosphoenolpyruvate. ATP + Pyruvate <=> ADP + Phosphoenolpyruvate (R00200, EC 2.7.1.40). Catalysed by pyruvate kinase: pyk (LQF10_08385).
Pyruvate <=> Acetyl-CoA. Pyruvate + CoA + NAD+ <=> Acetyl-CoA + CO2 + NADH + H+ (R00209, EC 1.2.1.104). Catalysed by pyruvate dehydrogenase E1 component: aceE (LQF10_10405); dihydrolipoyl dehydrogenase: lpdA; pyruvate dehydrogenase E2 component (dihydrolipoyllysine-residue acetyltransferase): sucB (LQF10_10155).
Oxaloacetate <=> Phosphoenolpyruvate. GTP + Oxaloacetate <=> GDP + Phosphoenolpyruvate + CO2 (R00431, EC 4.1.1.32). Catalysed by phosphoenolpyruvate carboxykinase (GTP): LQF10_10905.
Oxaloacetate <=> Phosphoenolpyruvate. ITP + Oxaloacetate <=> IDP + Phosphoenolpyruvate + CO2 (R00726, EC 4.1.1.32). Catalysed by phosphoenolpyruvate carboxykinase (GTP): LQF10_10905.
L-Tyrosine <=> 3-(4-Hydroxyphenyl)pyruvate. L-Tyrosine + 2-Oxoglutarate <=> 3-(4-Hydroxyphenyl)pyruvate + L-Glutamate (R00734, EC 2.6.1.9). Catalysed by histidinol-phosphate aminotransferase: LQF10_11540.
Isopentenyl diphosphate + Geranyl diphosphate <=> 2-cis,6-trans-Farnesyl diphosphate. Geranyl diphosphate + Isopentenyl diphosphate <=> 2-cis,6-trans-Farnesyl diphosphate + Diphosphate (R08528, EC 2.5.1.68). Catalysed by short-chain Z-isoprenyl diphosphate synthase: LQF10_04930.
Dimethylallyl diphosphate <=> tRNA containing 6-isopentenyladenosine. Dimethylallyl diphosphate + tRNA adenine <=> Diphosphate + tRNA containing 6-isopentenyladenosine (R01122, EC 2.5.1.75). Catalysed by tRNA dimethylallyltransferase: miaA (LQF10_11780).
Dimethylallyl diphosphate <=> 1-Hydroxy-2-methyl-2-butenyl 4-diphosphate. Dimethylallyl diphosphate + 2 Oxidized ferredoxin + H2O <=> 1-Hydroxy-2-methyl-2-butenyl 4-diphosphate + 2 Reduced ferredoxin + 2 H+ (R08210, EC 1.17.7.4). Catalysed by 4-hydroxy-3-methylbut-2-en-1-yl diphosphate reductase: LQF10_04970.
Menaquinone <=> Menaquinol. Menaquinone + H+ + NADH <=> Menaquinol + NAD+ (R02964, EC 1.6.5.2). Catalysed by NAD(P)H dehydrogenase (quinone): LQF10_17065; NAD(P)H dehydrogenase (quinone): LQF10_02050.
Isochorismate <=> Salicylate. Isochorismate <=> Salicylate + Pyruvate (R06602, EC 4.2.99.21). Catalysed by isochorismate pyruvate lyase: LQF10_09210.
Phylloquinol <=> Phylloquinone. Phylloquinone + NADH + H+ <=> Phylloquinol + NAD+ (R03816, EC 1.6.5.2). Catalysed by NAD(P)H dehydrogenase (quinone): LQF10_17065; NAD(P)H dehydrogenase (quinone): LQF10_02050.
Diacetyl <=> (S)-Acetoin. Diacetyl + NADH + H+ <=> (S)-Acetoin + NAD+ (R09078, EC 1.1.1.304). Catalysed by meso-butanediol dehydrogenase / (S,S)-butanediol dehydrogenase / diacetyl reductase: LQF10_04495.
2-Oxoglutarate <=> Succinyl-CoA. 2-Oxoglutarate + CoA + NAD+ <=> Succinyl-CoA + CO2 + NADH + H+ (R08549, EC 1.2.1.105). Catalysed by dihydrolipoyl dehydrogenase: lpdA; multifunctional 2-oxoglutarate metabolism enzyme: LQF10_05890.
L-Glutamate <=> 2-Oxoglutarate. 2 L-Glutamate + NADP+ <=> L-Glutamine + 2-Oxoglutarate + NADPH + H+ (R00114, EC 1.4.1.13). Catalysed by glutamate synthase (NADPH) large chain: gltB (LQF10_08375); glutamate synthase (NADPH) small chain: LQF10_08380.
L-Glutamate <=> L-Glutamyl 5-phosphate. ATP + L-Glutamate <=> ADP + L-Glutamyl 5-phosphate (R00239, EC 2.7.2.11). Catalysed by glutamate 5-kinase: proB (LQF10_07205).
L-Glutamate <=> N-Acetyl-L-glutamate. Acetyl-CoA + L-Glutamate <=> CoA + N-Acetyl-L-glutamate (R00259, EC 2.3.1.1). Catalysed by amino-acid N-acetyltransferase: LQF10_15640; glutamate N-acetyltransferase / amino-acid N-acetyltransferase: argJ (LQF10_11355).
N-Acetyl-L-glutamate <=> N-Acetyl-L-glutamate 5-phosphate. ATP + N-Acetyl-L-glutamate <=> ADP + N-Acetyl-L-glutamate 5-phosphate (R02649, EC 2.7.2.8). Catalysed by acetylglutamate kinase: argB (LQF10_11350).
L-Glutamate + L-Aspartate 4-semialdehyde <=> 2-Oxoglutarate + L-2,4-Diaminobutanoate (R06977, EC 2.6.1.76). Catalysed by diaminobutyrate-2-oxoglutarate transaminase: ectB (LQF10_12720).
Uroporphyrinogen I <=> Coproporphyrinogen I. Uroporphyrinogen I <=> Coproporphyrinogen I + 4 CO2 (R04972, EC 4.1.1.37). Catalysed by uroporphyrinogen decarboxylase: hemE.
Coproporphyrinogen III <=> Coproporphyrin III. Coproporphyrinogen III + 3 Oxygen <=> Coproporphyrin III + 3 Hydrogen peroxide (R04178, EC 1.3.3.15). Catalysed by protoporphyrinogen/coproporphyrinogen III oxidase: LQF10_06675.
Heme <=> Heme O. Heme + H2O + trans,trans-Farnesyl diphosphate <=> Heme O + Diphosphate (R07411, EC 2.5.1.141). Catalysed by heme o synthase: LQF10_08640.
Heme O <=> Heme A. Heme O + H2O + 2 Acceptor <=> Heme A + 2 Reduced acceptor (R07412, EC 1.17.99.9). Catalysed by heme a synthase: LQF10_11225.
Heme <=> Biliverdin. Heme + 6 Reduced ferredoxin + 3 Oxygen + 6 H+ <=> Biliverdin + Fe2+ + CO + 6 Oxidized ferredoxin + 3 H2O (R11579, EC 1.14.15.20). Catalysed by heme oxygenase (biliverdin-producing, ferredoxin): LQF10_17730.
3-Phospho-D-glycerate <=> 3-Phospho-D-glyceroyl phosphate. ATP + 3-Phospho-D-glycerate <=> ADP + 3-Phospho-D-glyceroyl phosphate (R01512, EC 2.7.2.3). Catalysed by phosphoglycerate kinase: LQF10_08590.
3-Phospho-D-glycerate <=> 3-Phosphonooxypyruvate. 3-Phospho-D-glycerate + NAD+ <=> 3-Phosphonooxypyruvate + NADH + H+ (R01513, EC 1.1.1.95). Catalysed by D-3-phosphoglycerate dehydrogenase / 2-oxoglutarate reductase: serA (LQF10_11720).
L-Serine <=> Pyruvate. L-Serine <=> Pyruvate + Ammonia (R00220, EC 4.3.1.17, 4.3.1.19). Catalysed by L-serine dehydratase: LQF10_01410; threonine dehydratase: ilvA (LQF10_14245).
L-Serine <=> O-Phospho-L-serine. O-Phospho-L-serine + H2O <=> L-Serine + Orthophosphate (R00582, EC 3.1.3.3). Catalysed by phosphoserine phosphatase: serB (LQF10_11115).
O-Phospho-L-serine <=> 3-Phosphonooxypyruvate. O-Phospho-L-serine + 2-Oxoglutarate <=> 3-Phosphonooxypyruvate + L-Glutamate (R04173, EC 2.6.1.52). Catalysed by phosphoserine aminotransferase: serC (LQF10_04055).
L-Cystathionine <=> L-Homocysteine. L-Cystathionine + H2O <=> L-Homocysteine + Ammonia + Pyruvate (R01286, EC 4.4.1.13). Catalysed by cysteine-S-conjugate beta-lyase: LQF10_05570.
L-Homocysteine <=> L-Methionine. 5-Methyltetrahydrofolate + L-Homocysteine <=> Tetrahydrofolate + L-Methionine (R00946, EC 2.1.1.13). Catalysed by 5-methyltetrahydrofolate--homocysteine methyltransferase: metH (LQF10_11015).
2-(2'-Methylthio)ethylmalic acid <=> 3-(2'-Methylthio)ethylmalic acid (R08620, EC 4.2.1.170). Catalysed by 3-isopropylmalate/(R)-2-methylmalate dehydratase large subunit: leuC.
2-Oxo-5-methylthiopentanoic acid <=> Homomethionine. 2-Oxo-5-methylthiopentanoic acid + L-Amino acid <=> Homomethionine + 2-Oxo acid (R08622, EC 2.6.1.-). Catalysed by branched-chain amino acid aminotransferase: LQF10_06495.
L-Homocysteine <=> L-Methionine. 5-Methyltetrahydropteroyltri-L-glutamate + L-Homocysteine <=> Tetrahydropteroyltri-L-glutamate + L-Methionine (R04405, EC 2.1.1.14). Catalysed by 5-methyltetrahydropteroyltriglutamate--homocysteine methyltransferase: metE (LQF10_01665).
D-Glycerate <=> 2-Phospho-D-glycerate. D-Glycerate + ATP <=> 2-Phospho-D-glycerate + ADP (R08572, EC 2.7.1.165). Catalysed by glycerate 2-kinase: LQF10_06410, LQF10_07355, LQF10_10115.
2-Phospho-D-glycerate <=> Phosphoenolpyruvate. 2-Phospho-D-glycerate <=> Phosphoenolpyruvate + H2O (R00658, EC 4.2.1.11). Catalysed by enolase 1/2/3: eno (LQF10_04750).
2-Phospho-D-glycerate <=> 3-Phospho-D-glycerate (R01518, EC 5.4.2.11). Catalysed by 2,3-bisphosphoglycerate-dependent phosphoglycerate mutase: LQF10_03460.
Ammonia <=> L-Glutamine. L-Glutamine + H2O <=> L-Glutamate + Ammonia (R00256, EC 3.5.1.2, 6.3.5.5). Catalysed by carbamoyl-phosphate synthase large subunit: carB; carbamoyl-phosphate synthase small subunit: carA; phosphoribosylformylglycinamidine synthase subunit PurQ / glutaminase: purQ (LQF10_16665).
L-Proline <=> (S)-1-Pyrroline-5-carboxylate. L-Proline + NAD+ <=> (S)-1-Pyrroline-5-carboxylate + NADH + H+ (R01248, EC 1.5.1.2). Catalysed by pyrroline-5-carboxylate reductase: proC (LQF10_15585).
L-Proline <=> (S)-1-Pyrroline-5-carboxylate. L-Proline + NADP+ <=> (S)-1-Pyrroline-5-carboxylate + NADPH + H+ (R01251, EC 1.5.1.2). Catalysed by pyrroline-5-carboxylate reductase: proC.
L-Proline <=> (S)-1-Pyrroline-5-carboxylate. L-Proline + Quinone <=> (S)-1-Pyrroline-5-carboxylate + Hydroquinone (R01253, EC 1.5.5.2). Catalysed by RHH-type transcriptional regulator, proline utilization regulon repressor / proline dehydrogenase / delta 1-pyrroline-5-carboxylate dehydrogenase: LQF10_13950, LQF10_18410.
ATP + Glycerol <=> ADP + sn-Glycerol 3-phosphate (R00847, EC 2.7.1.30). Catalysed by glycerol kinase: glpK (LQF10_15655).
Links sn-Glycerol 3-phosphate and Glycerol. sn-Glycerol 3-phosphate + H2O <=> Glycerol + Orthophosphate (R00841, EC 3.1.3.21). Catalysed by glycerol-1-phosphatase: LQF10_11285.
Links D-Glyceraldehyde and D-Glycerate. D-Glyceraldehyde + NAD+ + H2O <=> D-Glycerate + NADH + H+ (R01752, EC 1.2.1.3). Catalysed by aldehyde dehydrogenase (NAD+): LQF10_14295.
Phosphatidate <=> 1-Acyl-sn-glycerol 3-phosphate. Phosphatidate + CoA <=> 1-Acyl-sn-glycerol 3-phosphate + Acyl-CoA (R02241, EC 2.3.1.51). Catalysed by 1-acyl-sn-glycerol-3-phosphate acyltransferase: LQF10_00820, LQF10_08710.
1,2-Diacyl-sn-glycerol <=> Phosphatidate. ATP + 1,2-Diacyl-sn-glycerol <=> ADP + Phosphatidate (R02240, EC 2.7.1.107). Catalysed by diacylglycerol kinase (ATP): LQF10_09350.
ADP <=> ATP. ATP + NDP <=> ADP + Nucleoside triphosphate (R00331, EC 2.7.4.6). Catalysed by nucleoside-diphosphate kinase: ndk (LQF10_12270).
L-Ornithine <=> L-Glutamate 5-semialdehyde. L-Ornithine + 2-Oxoglutarate <=> L-Glutamate 5-semialdehyde + L-Glutamate (R00667, EC 2.6.1.13). Catalysed by ornithine--oxo-acid transaminase: rocD (LQF10_04080).
L-Glutamate 5-semialdehyde <=> L-Glutamyl 5-phosphate. L-Glutamate 5-semialdehyde + Orthophosphate + NADP+ <=> L-Glutamyl 5-phosphate + NADPH + H+ (R03313, EC 1.2.1.41). Catalysed by glutamate-5-semialdehyde dehydrogenase: LQF10_07225.
N-Acetyl-L-glutamate 5-semialdehyde <=> N-Acetyl-L-glutamate 5-phosphate. N-Acetyl-L-glutamate 5-semialdehyde + Orthophosphate + NADP+ <=> N-Acetyl-L-glutamate 5-phosphate + NADPH + H+ (R03443, EC 1.2.1.38). Catalysed by N-acetyl-gamma-glutamyl-phosphate reductase: argC (LQF10_11360).
sn-Glycerol 3-phosphate <=> Glycerone phosphate. sn-Glycerol 3-phosphate + NAD+ <=> Glycerone phosphate + NADH + H+ (R00842, EC 1.1.1.94). Catalysed by glycerol-3-phosphate dehydrogenase (NAD(P)+): LQF10_00435.
sn-Glycerol 3-phosphate <=> Glycerone phosphate. sn-Glycerol 3-phosphate + NADP+ <=> Glycerone phosphate + NADPH + H+ (R00844, EC 1.1.1.94). Catalysed by glycerol-3-phosphate dehydrogenase (NAD(P)+): LQF10_00435.
sn-Glycerol 3-phosphate <=> Glycerone phosphate. sn-Glycerol 3-phosphate + FAD <=> Glycerone phosphate + FADH2 (R00848, EC 1.1.5.3). Catalysed by glycerol-3-phosphate dehydrogenase: LQF10_01975.
D-Ribulose 5-phosphate <=> D-Xylulose 5-phosphate (R01529, EC 5.1.3.1). Catalysed by ribulose-phosphate 3-epimerase: rpe (LQF10_09410).
2-Polyprenyl-6-methoxy-1,4-benzoquinone <=> 2-Polyprenyl-3-methyl-6-methoxy-1,4-benzoquinone. 2-Polyprenyl-6-methoxy-1,4-benzoquinone + S-Adenosyl-L-methionine <=> 2-Polyprenyl-3-methyl-6-methoxy-1,4-benzoquinone + S-Adenosyl-L-homocysteine (R08774). Catalysed by demethylmenaquinone methyltransferase / 2-methoxy-6-polyprenyl-1,4-benzoquinol methylase: LQF10_15440.
D-Fructose 1,6-bisphosphate <=> Glycerone phosphate + D-Glyceraldehyde 3-phosphate (R01068, EC 4.1.2.13). Catalysed by fructose-bisphosphate aldolase, class II: LQF10_07915, LQF10_11020, fbaA (LQF10_16740).
D-Glyceraldehyde 3-phosphate <=> Glycerone phosphate (R01015, EC 5.3.1.1). Catalysed by triosephosphate isomerase (TIM): tpiA (LQF10_08595).
D-Glyceraldehyde 3-phosphate <=> 3-Phospho-D-glyceroyl phosphate. D-Glyceraldehyde 3-phosphate + Orthophosphate + NAD+ <=> 3-Phospho-D-glyceroyl phosphate + NADH + H+ (R01061, EC 1.2.1.12). Catalysed by glyceraldehyde 3-phosphate dehydrogenase (phosphorylating): gap (LQF10_08585).
D-Glyceraldehyde 3-phosphate + D-Fructose 6-phosphate <=> D-Erythrose 4-phosphate + D-Xylulose 5-phosphate. D-Fructose 6-phosphate + D-Glyceraldehyde 3-phosphate <=> D-Erythrose 4-phosphate + D-Xylulose 5-phosphate (R01067, EC 2.2.1.1). Catalysed by transketolase: tkt (LQF10_08635).
D-Glyceraldehyde 3-phosphate + Sedoheptulose 7-phosphate <=> D-Xylulose 5-phosphate + D-Ribose 5-phosphate. Sedoheptulose 7-phosphate + D-Glyceraldehyde 3-phosphate <=> D-Ribose 5-phosphate + D-Xylulose 5-phosphate (R01641, EC 2.2.1.1). Catalysed by transketolase: tkt.
D-Ribose 5-phosphate <=> 5-Phospho-alpha-D-ribose 1-diphosphate. ATP + D-Ribose 5-phosphate <=> AMP + 5-Phospho-alpha-D-ribose 1-diphosphate (R01049, EC 2.7.6.1). Catalysed by ribose-phosphate pyrophosphokinase: LQF10_04655, LQF10_09850.
D-Ribose 5-phosphate <=> D-Ribulose 5-phosphate (R01056, EC 5.3.1.6). Catalysed by ribose 5-phosphate isomerase B: LQF10_01990, LQF10_12630.
D-Glyceraldehyde 3-phosphate + Sedoheptulose 7-phosphate <=> D-Erythrose 4-phosphate + D-Fructose 6-phosphate. Sedoheptulose 7-phosphate + D-Glyceraldehyde 3-phosphate <=> D-Erythrose 4-phosphate + D-Fructose 6-phosphate (R08575, EC 2.2.1.2). Catalysed by transaldolase: tal (LQF10_08630).
D-Fructose 6-phosphate <=> D-Fructose 1,6-bisphosphate. Diphosphate + D-Fructose 6-phosphate <=> Orthophosphate + D-Fructose 1,6-bisphosphate (R00764, EC 2.7.1.90). Catalysed by diphosphate-dependent phosphofructokinase: LQF10_10030.
L-2-Aminoadipate <=> 2-Oxoadipate. L-2-Aminoadipate + 2-Oxoglutarate <=> 2-Oxoadipate + L-Glutamate (R01939, EC 2.6.1.39). Catalysed by 2-aminoadipate transaminase: LQF10_11460, LQF10_19270.
2-Oxoadipate <=> Glutaryl-CoA. 2-Oxoadipate + CoA + NAD+ <=> Glutaryl-CoA + CO2 + NADH + H+ (R01933, EC 1.2.1.-). Catalysed by dihydrolipoyl dehydrogenase: lpdA.
Deacetylcephalosporin C <=> Cephalosporin C. Cephalosporin C + H2O <=> Deacetylcephalosporin C + Acetate (R03062, EC 3.1.1.41). Catalysed by cephalosporin-C deacetylase: LQF10_01425, LQF10_05800, LQF10_14750, LQF10_17860.
Indole <=> L-Tryptophan. L-Serine + Indole <=> L-Tryptophan + H2O (R00674, EC 4.2.1.20). Catalysed by tryptophan synthase alpha chain: trpA; tryptophan synthase beta chain: trpB.
L-Arginine <=> L-Citrulline. L-Arginine + H2O <=> L-Citrulline + Ammonia (R00552, EC 3.5.3.6). Catalysed by arginine deiminase: LQF10_08415.
Propanoyl-CoA <=> (S)-Methylmalonyl-CoA. ATP + Propanoyl-CoA + HCO3- <=> ADP + Orthophosphate + (S)-Methylmalonyl-CoA (R01859, EC 6.4.1.3). Catalysed by acetyl-CoA/propionyl-CoA/long-chain acyl-CoA carboxylase, biotin carboxylase, biotin carboxyl carrier protein: LQF10_05210; propionyl-CoA/long-chain acyl-CoA carboxylase carboxyl transferase subunit: LQF10_05235.
Prephenate <=> 3-(4-Hydroxyphenyl)pyruvate. Prephenate + NAD+ <=> 3-(4-Hydroxyphenyl)pyruvate + CO2 + NADH + H+ (R01728, EC 1.3.1.12). Catalysed by prephenate dehydrogenase: LQF10_08700.
Isocitrate <=> Oxalosuccinate. Isocitrate + NADP+ <=> Oxalosuccinate + NADPH + H+ (R01899, EC 1.1.1.42). Catalysed by isocitrate dehydrogenase: LQF10_05120.
Oxalosuccinate <=> 2-Oxoglutarate. Oxalosuccinate <=> 2-Oxoglutarate + CO2 (R00268, EC 1.1.1.42). Catalysed by isocitrate dehydrogenase: LQF10_05120.
(S)-Malate <=> Fumarate. (S)-Malate <=> Fumarate + H2O (R01082, EC 4.2.1.2). Catalysed by fumarate hydratase, class II: LQF10_14675.
D-Glucose 1-phosphate <=> alpha-D-Glucose 6-phosphate (R00959, EC 5.4.2.2). Catalysed by phosphoglucomutase: pgm (LQF10_02200).
alpha-D-Glucose 6-phosphate <=> beta-D-Glucose 6-phosphate (R02739, EC 5.3.1.9). Catalysed by glucose-6-phosphate isomerase: pgi (LQF10_17570).
beta-D-Glucose 6-phosphate <=> D-Glucono-1,5-lactone 6-phosphate. beta-D-Glucose 6-phosphate + NADP+ <=> D-Glucono-1,5-lactone 6-phosphate + NADPH + H+ (R02736, EC 1.1.1.363, 1.1.1.49). Catalysed by glucose-6-phosphate 1-dehydrogenase: LQF10_07980, zwf (LQF10_08625).
6-Phospho-D-gluconate <=> D-Ribulose 5-phosphate. 6-Phospho-D-gluconate + NADP+ <=> D-Ribulose 5-phosphate + CO2 + NADPH + H+ (R01528, EC 1.1.1.44). Catalysed by 6-phosphogluconate dehydrogenase: gnd (LQF10_00015), gndA (LQF10_10780).
6-Phospho-D-gluconate <=> D-Ribulose 5-phosphate. 6-Phospho-D-gluconate + NAD+ <=> D-Ribulose 5-phosphate + CO2 + NADH + H+ (R10221, EC 1.1.1.343). Catalysed by 6-phosphogluconate dehydrogenase: gnd, gndA.
beta-D-Glucose 6-phosphate <=> D-Glucono-1,5-lactone 6-phosphate. beta-D-Glucose 6-phosphate + NAD+ <=> D-Glucono-1,5-lactone 6-phosphate + NADH + H+ (R10907, EC 1.1.1.363). Catalysed by glucose-6-phosphate 1-dehydrogenase: LQF10_07980, zwf.
alpha-D-Glucose 6-phosphate <=> beta-D-Fructose 6-phosphate (R02740, EC 5.3.1.9). Catalysed by glucose-6-phosphate isomerase: pgi.
alpha-D-Glucose 6-phosphate <=> D-Fructose 6-phosphate (R13199, EC 5.3.1.9). Catalysed by glucose-6-phosphate isomerase: pgi.
D-Glucose 1-phosphate <=> D-Glucose 6-phosphate (R08639, EC 5.4.2.2). Catalysed by phosphoglucomutase: pgm.
D-Glucose 6-phosphate <=> D-Glucose. ATP + D-Glucose <=> ADP + D-Glucose 6-phosphate (R00299, EC 2.7.1.2). Catalysed by glucokinase: LQF10_03990, LQF10_11030, LQF10_18950.
D-Glucono-1,5-lactone <=> D-Gluconic acid. D-Glucono-1,5-lactone + H2O <=> D-Gluconic acid (R01519, EC 3.1.1.17). Catalysed by gluconolactonase: LQF10_02680.
D-Gluconic acid <=> 6-Phospho-D-gluconate. ATP + D-Gluconic acid <=> ADP + 6-Phospho-D-gluconate (R01737, EC 2.7.1.12). Catalysed by gluconokinase: LQF10_01160.
D-Glucose 6-phosphate <=> D-Fructose 6-phosphate (R00771, EC 5.3.1.9). Catalysed by glucose-6-phosphate isomerase: pgi.
D-Glucose 6-phosphate <=> 1D-myo-Inositol 3-phosphate (R07324, EC 5.5.1.4). Catalysed by myo-inositol-1-phosphate synthase: LQF10_19150.
Starch <=> D-Glucose 1-phosphate. Starch + Orthophosphate <=> Amylose + D-Glucose 1-phosphate (R02111, EC 2.4.1.1). Catalysed by glycogen phosphorylase: glgP (LQF10_06160); 4-alpha-glucanotransferase: malQ (LQF10_12675).
Starch <=> Maltose + Dextrin. Starch <=> Dextrin + Maltose (R02112, EC 3.2.1.1, 3.2.1.133). Catalysed by cyclomaltodextrinase / maltogenic alpha-amylase / neopullulanase: LQF10_17060; maltose alpha-D-glucosyltransferase / alpha-amylase: treS (LQF10_06150).
Maltodextrin <=> Maltose. Maltodextrin + H2O <=> Maltose (R11262, EC 3.2.1.1, 3.2.1.133). Catalysed by cyclomaltodextrinase / maltogenic alpha-amylase / neopullulanase: LQF10_17060; maltose alpha-D-glucosyltransferase / alpha-amylase: treS.
alpha,alpha-Trehalose <=> D-Glucose. alpha,alpha-Trehalose + Orthophosphate <=> D-Glucose + beta-D-Glucose 1-phosphate (R02727, EC 2.4.1.64). Catalysed by alpha,alpha-trehalose phosphorylase: LQF10_02110.
L-Homoserine <=> O-Succinyl-L-homoserine. Succinyl-CoA + L-Homoserine <=> CoA + O-Succinyl-L-homoserine (R01777, EC 2.3.1.46). Catalysed by homoserine O-acetyltransferase/O-succinyltransferase: LQF10_03350.
O-Succinyl-L-homoserine <=> Succinate + L-Cystathionine. O-Succinyl-L-homoserine + L-Cysteine <=> L-Cystathionine + Succinate (R03260, EC 2.5.1.48). Catalysed by cystathionine gamma-synthase: LQF10_06940.
Succinate <=> Succinyl-CoA. ATP + Succinate + CoA <=> ADP + Orthophosphate + Succinyl-CoA (R00405, EC 6.2.1.5). Catalysed by succinyl-CoA synthetase alpha subunit: sucD (LQF10_14490); succinyl-CoA synthetase beta subunit: sucC (LQF10_14495).
Succinate <=> Fumarate. Quinone + Succinate <=> Hydroquinone + Fumarate (R02164, EC 1.3.5.1). Catalysed by succinate dehydrogenase flavoprotein subunit: LQF10_05825, LQF10_15790; succinate dehydrogenase iron-sulfur subunit: LQF10_05830; succinate dehydrogenase cytochrome b subunit: LQF10_05820.
L-Threonine <=> Glycine. L-Threonine <=> Glycine + Acetaldehyde (R00751, EC 4.1.2.48). Catalysed by threonine aldolase: LQF10_16030.
L-Threonine <=> 2-Oxobutanoate. L-Threonine <=> 2-Oxobutanoate + Ammonia (R00996, EC 4.3.1.19). Catalysed by threonine dehydratase: ilvA.
Penicillin <=> 6-Aminopenicillanate. Penicillin + H2O <=> Carboxylate + 6-Aminopenicillanate (R02170, EC 3.5.1.11). Catalysed by penicillin G amidase: LQF10_04120.
Fe-coproporphyrin III <=> Coproporphyrin III. Fe-coproporphyrin III + 2 H+ <=> Coproporphyrin III + Fe2+ (R11329, EC 4.99.1.9). Catalysed by protoporphyrin/coproporphyrin ferrochelatase: LQF10_06685.
Aminofructose 6-phosphate <=> Iminoerythrose 4-phosphate. Aminofructose 6-phosphate + D-Ribose 5-phosphate <=> Iminoerythrose 4-phosphate + Sedoheptulose 7-phosphate (R06590, EC 2.2.1.1). Catalysed by transketolase: tkt.
AMP <=> ADP. ATP + AMP <=> 2 ADP (R00127, EC 2.7.4.3). Catalysed by adenylate kinase: LQF10_15050.
IMP <=> 1-(5'-Phosphoribosyl)-5-formamido-4-imidazolecarboxamide. IMP + H2O <=> 1-(5'-Phosphoribosyl)-5-formamido-4-imidazolecarboxamide (R01127, EC 3.5.4.10). Catalysed by phosphoribosylaminoimidazolecarboxamide formyltransferase / IMP cyclohydrolase: purH (LQF10_14470).
IMP <=> Xanthosine 5'-phosphate. IMP + NAD+ + H2O <=> Xanthosine 5'-phosphate + NADH + H+ (R01130, EC 1.1.1.205). Catalysed by IMP dehydrogenase: LQF10_14705, guaB (LQF10_14720).
Xanthosine 5'-phosphate <=> Xanthine. Xanthosine 5'-phosphate + Diphosphate <=> Xanthine + 5-Phospho-alpha-D-ribose 1-diphosphate (R02142, EC 2.4.2.8). Catalysed by hypoxanthine phosphoribosyltransferase: hpt (LQF10_03390).
Xanthosine 5'-phosphate <=> Xanthosine. Xanthosine 5'-phosphate + H2O <=> Xanthosine + Orthophosphate (R02719, EC 3.1.3.5). Catalysed by 5'-nucleotidase: LQF10_16765; 5'/3'-nucleotidase: LQF10_16295.
Xanthosine <=> Xanthine. Xanthosine + Orthophosphate <=> Xanthine + alpha-D-Ribose 1-phosphate (R02297, EC 2.4.2.1). Catalysed by purine-nucleoside phosphorylase: LQF10_14225.
Sulfate <=> Adenylyl sulfate. ATP + Sulfate <=> Diphosphate + Adenylyl sulfate (R00529, EC 2.7.7.4). Catalysed by sulfate adenylyltransferase subunit 1: LQF10_16140; sulfate adenylyltransferase subunit 2: cysD (LQF10_16135).
(S)-Lactate <=> Pyruvate. (S)-Lactate + NAD+ <=> Pyruvate + NADH + H+ (R00703, EC 1.1.1.27). Catalysed by L-lactate dehydrogenase: LQF10_11755.
Ethanol <=> Acetaldehyde. Ethanol + NADP+ <=> Acetaldehyde + NADPH + H+ (R00746, EC 1.1.1.2). Catalysed by alcohol dehydrogenase (NADP+): LQF10_16360.
5-Phosphoribosylamine <=> 5-Phospho-alpha-D-ribose 1-diphosphate. 5-Phosphoribosylamine + Diphosphate + L-Glutamate <=> L-Glutamine + 5-Phospho-alpha-D-ribose 1-diphosphate + H2O (R01072, EC 2.4.2.14). Catalysed by amidophosphoribosyltransferase: purF (LQF10_16430).
L-Leucine <=> 4-Methyl-2-oxopentanoate. L-Leucine + 2-Oxoglutarate <=> 4-Methyl-2-oxopentanoate + L-Glutamate (R01090, EC 2.6.1.42). Catalysed by branched-chain amino acid aminotransferase: LQF10_06495.
Butanoyl-CoA <=> Crotonoyl-CoA. Butanoyl-CoA + FAD <=> FADH2 + Crotonoyl-CoA (R01175, EC 1.3.3.6). Catalysed by acyl-CoA oxidase: LQF10_16565.
alpha-D-Glucose <=> beta-D-Glucose (R01602, EC 5.1.3.3). Catalysed by aldose 1-epimerase: LQF10_05910, LQF10_16480.
beta-D-Glucose <=> beta-D-Glucose 6-phosphate. ATP + beta-D-Glucose <=> ADP + beta-D-Glucose 6-phosphate (R01600, EC 2.7.1.2). Catalysed by glucokinase: LQF10_03990, LQF10_11030, LQF10_18950.
beta-D-Glucose <=> beta-D-Glucose 6-phosphate. Polyphosphate + beta-D-Glucose <=> Polyphosphate + beta-D-Glucose 6-phosphate (R02187, EC 2.7.1.63). Catalysed by polyphosphate glucokinase: LQF10_10240, LQF10_14940.
Apo-[acyl-carrier protein] <=> Acyl-carrier protein. CoA + Apo-[acyl-carrier protein] <=> Adenosine 3',5'-bisphosphate + Acyl-carrier protein (R01625, EC 2.7.8.7). Catalysed by holo-[acyl-carrier protein] synthase: LQF10_14870.
alpha-D-Glucose <=> alpha-D-Glucose 6-phosphate. ATP + alpha-D-Glucose <=> ADP + alpha-D-Glucose 6-phosphate (R01786, EC 2.7.1.2). Catalysed by glucokinase: LQF10_03990, LQF10_11030, LQF10_18950.
alpha-D-Glucose <=> alpha-D-Glucose 6-phosphate. Polyphosphate + alpha-D-Glucose <=> Polyphosphate + alpha-D-Glucose 6-phosphate (R02189, EC 2.7.1.63). Catalysed by polyphosphate glucokinase: LQF10_10240, LQF10_14940.
N-Acetylornithine <=> N-Acetyl-L-glutamate 5-semialdehyde. N-Acetylornithine + 2-Oxoglutarate <=> N-Acetyl-L-glutamate 5-semialdehyde + L-Glutamate (R02283, EC 2.6.1.11). Catalysed by acetylornithine/N-succinyldiaminopimelate aminotransferase: LQF10_11345.
Prunasin <=> Mandelonitrile. Prunasin + H2O <=> Mandelonitrile + D-Glucose (R02558, EC 3.2.1.21). Catalysed by beta-glucosidase: LQF10_13565; beta-glucosidase: LQF10_01570, LQF10_02770, LQF10_06075, LQF10_15930.
Long-chain acyl-CoA <=> Long-chain alcohol. Long-chain acyl-CoA + 2 NADPH + 2 H+ <=> Long-chain alcohol + 2 NADP+ + CoA (R10104, EC 1.2.1.84). Catalysed by alcohol-forming fatty acyl-CoA reductase: LQF10_00810.
(R,R)-Butane-2,3-diol <=> (R)-Acetoin. (R,R)-Butane-2,3-diol + NAD+ <=> (R)-Acetoin + NADH + H+ (R02946, EC 1.1.1.4). Catalysed by (R,R)-butanediol dehydrogenase / meso-butanediol dehydrogenase / diacetyl reductase: LQF10_04485.
Prunasin <=> Amygdalin. Prunasin + D-Glucose <=> Amygdalin + H2O (R02985, EC 3.2.1.21). Catalysed by beta-glucosidase: LQF10_13565; beta-glucosidase: LQF10_01570, LQF10_02770, LQF10_06075, LQF10_15930.
(S)-2-Methylbutanoyl-CoA <=> 2-Methylbut-2-enoyl-CoA. (S)-2-Methylbutanoyl-CoA + Acceptor <=> 2-Methylbut-2-enoyl-CoA + Reduced acceptor (R03172, EC 1.3.8.5). Catalysed by short-chain 2-methylacyl-CoA dehydrogenase: LQF10_12375.
Links (S)-2-Methylbutanoyl-CoA and CoA. (S)-2-Methylbutanoyl-CoA + Enzyme N6-(dihydrolipoyl)lysine <=> CoA + [Dihydrolipoyllysine-residue (2-methylpropanoyl)transferase] S-(2-methylbutanoyl)dihydrolipoyllysine (R03174, EC 2.3.1.168). Catalysed by 2-oxoisovalerate dehydrogenase E2 component (dihydrolipoyl transacylase): LQF10_17960.
(S,S)-Butane-2,3-diol <=> (S)-Acetoin. (S,S)-Butane-2,3-diol + NAD+ <=> (S)-Acetoin + NADH + H+ (R03707, EC 1.1.1.76). Catalysed by meso-butanediol dehydrogenase / (S,S)-butanediol dehydrogenase / diacetyl reductase: LQF10_04495.
5-Phosphoribosylamine <=> 5'-Phosphoribosylglycinamide. ATP + 5-Phosphoribosylamine + Glycine <=> ADP + Orthophosphate + 5'-Phosphoribosylglycinamide (R04144, EC 6.3.4.13). Catalysed by phosphoribosylamine---glycine ligase: purD (LQF10_16685).
5'-Phosphoribosylglycinamide <=> 5'-Phosphoribosyl-N-formylglycinamide. 10-Formyltetrahydrofolate + 5'-Phosphoribosylglycinamide <=> Tetrahydrofolate + 5'-Phosphoribosyl-N-formylglycinamide (R04325, EC 2.1.2.2). Catalysed by phosphoribosylglycinamide formyltransferase 1: purN (LQF10_14475).
5'-Phosphoribosyl-N-formylglycinamide <=> 2-(Formamido)-N1-(5'-phosphoribosyl)acetamidine. ATP + 5'-Phosphoribosyl-N-formylglycinamide + L-Glutamine + H2O <=> ADP + Orthophosphate + 2-(Formamido)-N1-(5'-phosphoribosyl)acetamidine + L-Glutamate (R04463, EC 6.3.5.3). Catalysed by phosphoribosylformylglycinamidine synthase subunit PurS: purS (LQF10_16660); phosphoribosylformylglycinamidine synthase subunit PurQ / glutaminase: purQ; phosphoribosylformylglycinamidine synthase subunit PurL: purL (LQF10_16485).
2-(Formamido)-N1-(5'-phosphoribosyl)acetamidine <=> Aminoimidazole ribotide. ATP + 2-(Formamido)-N1-(5'-phosphoribosyl)acetamidine <=> ADP + Orthophosphate + Aminoimidazole ribotide (R04208, EC 6.3.3.1). Catalysed by phosphoribosylformylglycinamidine cyclo-ligase: purM (LQF10_16425).
Aminoimidazole ribotide <=> 5-Carboxyamino-1-(5-phospho-D-ribosyl)imidazole. ATP + Aminoimidazole ribotide + HCO3- <=> ADP + Orthophosphate + 5-Carboxyamino-1-(5-phospho-D-ribosyl)imidazole (R07404, EC 6.3.4.18). Catalysed by 5-(carboxyamino)imidazole ribonucleotide synthase: LQF10_05310.
5-Carboxyamino-1-(5-phospho-D-ribosyl)imidazole <=> 1-(5-Phospho-D-ribosyl)-5-amino-4-imidazolecarboxylate (R07405, EC 5.4.99.18). Catalysed by 5-(carboxyamino)imidazole ribonucleotide mutase: purE (LQF10_05315).
1-(5-Phospho-D-ribosyl)-5-amino-4-imidazolecarboxylate <=> 1-(5'-Phosphoribosyl)-5-amino-4-(N-succinocarboxamide)-imidazole. ATP + 1-(5-Phospho-D-ribosyl)-5-amino-4-imidazolecarboxylate + L-Aspartate <=> ADP + Orthophosphate + 1-(5'-Phosphoribosyl)-5-amino-4-(N-succinocarboxamide)-imidazole (R04591, EC 6.3.2.6). Catalysed by phosphoribosylaminoimidazole-succinocarboxamide synthase: LQF10_16650.
1-(5'-Phosphoribosyl)-5-amino-4-(N-succinocarboxamide)-imidazole <=> 1-(5'-Phosphoribosyl)-5-amino-4-imidazolecarboxamide. 1-(5'-Phosphoribosyl)-5-amino-4-(N-succinocarboxamide)-imidazole <=> Fumarate + 1-(5'-Phosphoribosyl)-5-amino-4-imidazolecarboxamide (R04559, EC 4.3.2.2). Catalysed by adenylosuccinate lyase: purB (LQF10_18280).
1-(5'-Phosphoribosyl)-5-amino-4-imidazolecarboxamide <=> 1-(5'-Phosphoribosyl)-5-formamido-4-imidazolecarboxamide. 10-Formyltetrahydrofolate + 1-(5'-Phosphoribosyl)-5-amino-4-imidazolecarboxamide <=> Tetrahydrofolate + 1-(5'-Phosphoribosyl)-5-formamido-4-imidazolecarboxamide (R04560, EC 2.1.2.3). Catalysed by phosphoribosylaminoimidazolecarboxamide formyltransferase / IMP cyclohydrolase: purH.
2-Octaprenyl-6-methoxy-1,4-benzoquinone <=> 2-Octaprenyl-3-methyl-6-methoxy-1,4-benzoquinone. 2-Octaprenyl-6-methoxy-1,4-benzoquinone + S-Adenosyl-L-methionine <=> 2-Octaprenyl-3-methyl-6-methoxy-1,4-benzoquinone + S-Adenosyl-L-homocysteine (R04990). Catalysed by demethylmenaquinone methyltransferase / 2-methoxy-6-polyprenyl-1,4-benzoquinol methylase: LQF10_15440.
dTDP-6-deoxy-beta-L-talose <=> dTDP-L-rhamnose (R10279, EC 5.1.3.25). Catalysed by dTDP-L-rhamnose 4-epimerase: LQF10_18130.
meso-2,3-Butanediol <=> (S)-Acetoin. meso-2,3-Butanediol + NAD+ <=> (S)-Acetoin + NADH + H+ (R10504, EC 1.1.1.-). Catalysed by (R,R)-butanediol dehydrogenase / meso-butanediol dehydrogenase / diacetyl reductase: LQF10_04485.
meso-2,3-Butanediol <=> (R)-Acetoin. meso-2,3-Butanediol + NAD+ <=> (R)-Acetoin + NADH + H+ (R10505, EC 1.1.1.-). Catalysed by meso-butanediol dehydrogenase / (S,S)-butanediol dehydrogenase / diacetyl reductase: LQF10_04495.
OA-6129 A <=> OA-6129 B2. OA-6129 A + 2-Oxoglutarate + Oxygen <=> OA-6129 B2 + Succinate + CO2 (R10735, EC 1.14.20.-). Catalysed by 2-oxoglutarate-dependent dioxygenase: LQF10_09425.
Very-long-chain acyl-CoA <=> Very-long-chain alpha-carboxyacyl-CoA. ATP + Very-long-chain acyl-CoA + HCO3- <=> ADP + Orthophosphate + Very-long-chain alpha-carboxyacyl-CoA (R13256, EC 6.4.1.-). Catalysed by acetyl-CoA/propionyl-CoA/long-chain acyl-CoA carboxylase, biotin carboxylase, biotin carboxyl carrier protein: LQF10_05210; propionyl-CoA/long-chain acyl-CoA carboxylase carboxyl transferase subunit: LQF10_05235.
Links Very-long-chain acyl-[acyl-carrier protein] and Very-long-chain trans-2-enoyl-[acyl-carrier protein]. Very-long-chain acyl-[acyl-carrier protein] + NAD+ <=> Very-long-chain trans-2-enoyl-[acyl-carrier protein] + NADH + H+ (R13265, EC 1.3.1.118). Catalysed by meromycolic acid enoyl-[acyl-carrier protein] reductase: fabI.
8-Dehydroxythienamycin <=> Thienamycin. 8-Dehydroxythienamycin + 2-Oxoglutarate + Oxygen <=> Thienamycin + Succinate + CO2 (R13553, EC 1.14.20.-). Catalysed by 2-oxoglutarate-dependent dioxygenase: LQF10_09425.
UDP-glucose <=> D-Glucose 1-phosphate. UTP + D-Glucose 1-phosphate <=> Diphosphate + UDP-glucose (R00289, EC 2.7.7.9). Catalysed by UTP--glucose-1-phosphate uridylyltransferase: LQF10_04130.
D-Fructose <=> D-Fructose 6-phosphate. ATP + D-Fructose <=> ADP + D-Fructose 6-phosphate (R00760, EC 2.7.1.4). Catalysed by fructokinase: LQF10_04950.
Sucrose <=> D-Fructose. Sucrose + H2O <=> D-Fructose + D-Glucose (R00801, EC 3.2.1.20, 3.2.1.26). Catalysed by alpha-glucosidase: LQF10_03075; beta-fructofuranosidase: LQF10_18380.
UDP-glucose <=> alpha,alpha'-Trehalose 6-phosphate. UDP-glucose + alpha-D-Glucose 6-phosphate <=> UDP + alpha,alpha'-Trehalose 6-phosphate (R02737, EC 2.4.1.15). Catalysed by trehalose 6-phosphate synthase: LQF10_03595.
alpha,alpha'-Trehalose 6-phosphate <=> alpha,alpha-Trehalose. alpha,alpha'-Trehalose 6-phosphate + H2O <=> alpha,alpha-Trehalose + Orthophosphate (R02778, EC 3.1.3.12). Catalysed by trehalose 6-phosphate phosphatase: otsB (LQF10_03590).
(S)-3-Methyl-2-oxopentanoic acid + Enzyme N6-(lipoyl)lysine <=> [Dihydrolipoyllysine-residue (2-methylpropanoyl)transferase] S-(2-methylbutanoyl)dihydrolipoyllysine + CO2 (R04225, EC 1.2.4.4). Catalysed by 2-oxoisovalerate dehydrogenase E1 component subunit alpha: pdhA (LQF10_17970); 2-oxoisovalerate dehydrogenase E1 component subunit beta: LQF10_17965.
Enzyme N6-(dihydrolipoyl)lysine + NAD+ <=> Enzyme N6-(lipoyl)lysine + NADH + H+ (R07618, EC 1.8.1.4). Catalysed by dihydrolipoyl dehydrogenase: lpdA.
Long-chain acyl-[acyl-carrier protein] + NAD+ <=> Long-chain trans-2-enoyl-[acyl-carrier protein] + NADH + H+ (R13261, EC 1.3.1.118). Catalysed by meromycolic acid enoyl-[acyl-carrier protein] reductase: fabI.

## Other genes on the map
LQF10_12640: rhodanese-like domain-containing protein [K02439; EC 2.8.1.1]
LQF10_02755: flavin reductase family protein [K21297; EC 1.5.1.36]

## Modules complete in this genome
Valine/isoleucine biosynthesis, pyruvate => valine / 2-oxobutanoate => isoleucine (M00019)
Cysteine biosynthesis, serine => cysteine (M00021)
C10-C20 isoprenoid biosynthesis, bacteria (M00364)
C10-C20 isoprenoid biosynthesis, archaea (M00365)
Histidine biosynthesis, PRPP => histidine (M00026)
Pantothenate biosynthesis, valine/L-aspartate => pantothenate (M00119)
Threonine biosynthesis, aspartate => homoserine => threonine (M00018)
C5 isoprenoid biosynthesis, non-mevalonate pathway (M00096)
Leucine biosynthesis, 2-oxoisovalerate => 2-oxoisocaproate (M00432)
Siroheme biosynthesis, glutamyl-tRNA => siroheme (M00846)
